One subsystem of 1126011.4 (emmamglass/PATHGENN), a genome-scale metabolic model of Listeria monocytogenes 07PF0776: 7 reactions and 24 genes.
The model file names no subsystems; reactions are grouped by the subsystem or pathway that their identifiers have in BiGG, VMH, KEGG or MetaCyc, so a group may be only a fragment of its pathway.
Gene identifiers with a prefix, such as git:C6V83_10585, appear to be sequence matches in KEGG and can belong to other species.

- Selenite + 3 NADPH + 4 H+ ⇌ Selenide + 3 H2O + 3 NADP in the cytosol. Hydrogen selenide:NADP+ oxidoreductase (EC 1.8.1.-, 1.8.1.9), encoded by git:C6V83_10585 or chg:AXF12_10775 or rop:ROP_71870 or mvq:MYVA_2637 or nom:AAT17_03620 or lmo:lmo2478 or cte:CT1512 or hcv:FTV88_2844 or elm:ELI_0642.
- H2O + ATP + Selenide ⇌ Selenophosphate + Phosphate + AMP + H+ in the cytosol. Selenide,Water Dikinase (EC 2.7.9.3), encoded by mbs:MRBBS_2005.
- Methylselenic acid + 2 NADPH + 3 H+ ⇌ Methaneselenol + 2 H2O + 2 NADP in the cytosol. methaneselenol:NADP+ oxidoreductase (EC 1.8.1.9), encoded by git:C6V83_10585 or chg:AXF12_10775 or rop:ROP_71870 or mvq:MYVA_2637 or nom:AAT17_03620 or lmo:lmo2478 or cte:CT1512 or hcv:FTV88_2844 or elm:ELI_0642.
- Selenate + ATP ⇌ PPi + Adenylylselenate in the cytosol. ATP:selenate adenylyltransferase (EC 2.7.7.4), encoded by dvn:HQ394_03370 or fer:FNB15_04195 or bsym:CIT39_26695 or nio:NITINOP_1277 or pmob:HG718_01310 or bsk:BCA52141_I1379.
- Selenocysteine + O-Phosphorylhomoserine ⇌ Phosphate + Selenocystathionine in the cytosol. O-phosphorylhomoserine phosphate-lyase (adding selenocysteine) (EC 2.5.1.48), encoded by lmf:LMOf2365_1704.
- Selenocystathionine + H2O ⇌ NH3 + Pyruvate + Selenohomocysteine in the cytosol. Selenocystathionine L-homocysteine-lyase (deaminating) (EC 4.4.1.8), encoded by lmc:Lm4b_01692 or lmc:Lm4b_02340 or fia:NA23_01565.
- 5-Methyltetrahydropteroyltri-L-glutamate + Selenohomocysteine ⇌ Tetrahydropteroyltri-L-glutamate + Selenomethionine in the cytosol. 5-methyltetrahydropteroyltri-L-glutamate:L-selenohomocysteine Se-methyltransferase (EC 2.1.1.13, 2.1.1.14), encoded by daa:AKL17_2636 or lmc:Lm4b_00861 or lmf:LMOf2365_1705 or sagr:SAIL_20510.

Genes: daa:AKL17_2636, lmc:Lm4b_00861, lmf:LMOf2365_1705, sagr:SAIL_20510, git:C6V83_10585, chg:AXF12_10775, rop:ROP_71870, mvq:MYVA_2637, nom:AAT17_03620, lmo:lmo2478, cte:CT1512, hcv:FTV88_2844, elm:ELI_0642, dvn:HQ394_03370, fer:FNB15_04195, bsym:CIT39_26695, nio:NITINOP_1277, pmob:HG718_01310, bsk:BCA52141_I1379, lmc:Lm4b_01692, lmc:Lm4b_02340, fia:NA23_01565, lmf:LMOf2365_1704, mbs:MRBBS_2005

Subsystem: Selenocompound metabolism